Nicotinate and Nicotinamide biosynthesis in Saccharomyces cerevisiae
Subsystem of A. niger genome-scale model (spabinger/memosys), a genome-scale metabolic model of Saccharomyces cerevisiae. It holds 8 reactions.

1. L-aminoacid oxidase, EC 1.4.3.16
   L-Aspartate + Oxygen => Hydrogen peroxide + Iminoaspartate  (cytoplasm)

2. quinolinate synthetase, NadA
   Iminoaspartate + D-Glyceraldehyde 3-phosphate <=> 2 H2O + Orthophosphate + Quinolinate  (cytoplasm)

3. Nicotinate mononucleotide pyrophosphorylase, EC 2.4.2.19
   5-Phospho-alpha-D-ribose 1-diphosphate + Quinolinate => CO2 + Nicotinate D-ribonucleotide + Pyrophosphate  (cytoplasm)

4. Nicotinamide-nucleotide adenylyltransferase, EC 2.7.7.1
   ATP + Nicotinate D-ribonucleotide => Deamido-NAD + Pyrophosphate  (cytoplasm)

5. NAD synthetase, EC 6.3.5.1
   ATP + Deamido-NAD + L-Glutamine + H2O <=> AMP + L-Glutamate + NAD+ + Pyrophosphate  (cytoplasm)

6. nicotinamidase, EC 3.5.1.19
   H2O + Nicotinamide <=> Ammonia + Nicotinate  (cytoplasm)

7. Nicotinate phosphoribosyltransferase, EC 2.4.2.11
   Nicotinate + 5-Phospho-alpha-D-ribose 1-diphosphate => Nicotinate D-ribonucleotide + Pyrophosphate  (cytoplasm)

8. NAD kinase, EC 2.7.1.23
   ATP + NAD+ => ADP + NADP+  (cytoplasm)